Leptolyngbya_sp.O-77 (paromita98/RECONSTRUCTION-OF-GENOME-SCALE-METABOLIC-MODEL): detoxification of reactive carbonyls in chloroplasts
Organism: an organism or community that the file does not name
5 reactions and 1 gene.

- NADP + Ethanol <=> H+ + NADPH + Acetaldehyde in the cytosol. Ethanol:NADP+ oxidoreductase (EC 1.1.1.2), encoded by NZ_AP017367_1_4647411_4644808.
- NAD + Glycerol <=> H+ + NADH + D-Glyceraldehyde in the cytosol. Glycerol:NAD+ oxidoreductase (EC 1.1.1.1), encoded by NZ_AP017367_1_4647411_4644808.
- NADP + Glycerol <=> H+ + NADPH + D-Glyceraldehyde in the cytosol. Glycerol:NADP+ oxidoreductase (EC 1.1.1.2), encoded by NZ_AP017367_1_4647411_4644808.
- NADP + Tryptophol <=> H+ + NADPH + Indoleacetaldehyde in the cytosol. indole-3-ethanol:NADP+ oxidoreductase (EC 1.1.1.2), encoded by NZ_AP017367_1_4647411_4644808.
- NADP + 6-Hydroxyhexanoate <=> H+ + NADPH + 6-Oxohexanoate in the cytosol. 6-Hydroxyhexanoate:NADP+ oxidoreductase (EC 1.1.1.2), encoded by NZ_AP017367_1_4647411_4644808.